One subsystem of Gut microbiome atlas model msp_0713, a genome-scale metabolic model of [Clostridium] citroniae (metagenomic species pangenome msp_0713): 44 reactions.
The model file names no subsystems; reactions are grouped by the subsystem or pathway that their identifiers have in BiGG, VMH, KEGG or MetaCyc, so a group may be only a fragment of its pathway.

reaction | equation | compartment | EC | gene rule | PMID
Cytidine-5'-monophosphate phosphohydrolase | H2O + CMP → Phosphate + H+ + Cytidine | cytosol | 3.1.3.5, 3.1.3.5 | - | -
ATP:cytidine 5'-phosphotransferase | ATP + Cytidine → ADP + CMP | cytosol | 2.7.1.48 | - | -
UTP:cytidine 5'-phosphotransferase | UTP + Cytidine → UDP + CMP | cytosol | 2.7.1.48 | - | -
GTP:cytidine 5'-phosphotransferase | GTP + Cytidine → GDP + CMP | cytosol | 2.7.1.48 | - | -
ITP:cytidine 5'-phosphotransferase | ITP + Cytidine → CMP + IDP | cytosol | 2.7.1.48 | - | -
dGTP:cytidine 5'-phosphotransferase | dGTP + Cytidine → CMP + dGDP | cytosol | 2.7.1.48 | - | -
Cytidine:orthophosphate alpha-D-ribosyltransferase | Phosphate + H+ + Cytidine ⇌ Cytosine + Ribose 1-phosphate | cytosol | 2.4.2.2 | - | -
Uridine:orthophosphate ribosyltransferase | Phosphate + H+ + Uridine ⇌ Uracil + Ribose 1-phosphate | cytosol | 2.4.2.2, 2.4.2.3 | - | -
UMP:pyrophosphate phosphoribosyltransferase | Uracil + PRPP → PPi + UMP | cytosol | 2.4.2.9 | - | -
ATP:nucleoside-phosphate phosphotransferase | ATP + UMP ⇌ ADP + UDP | cytosol | 2.7.4.4, 2.7.4.14, 2.7.4.22, 2.7.4.- | - | -
Uridine 5'-monophosphate phosphohydrolase | H2O + UMP → Phosphate + H+ + Uridine | cytosol | 3.1.3.5, 3.1.3.5 | - | -
ATP:uridine 5'-phosphotransferase | ATP + Uridine → ADP + UMP | cytosol | 2.7.1.48 | - | -
UTP:uridine 5'-phosphotransferase | UTP + Uridine → UDP + UMP | cytosol | 2.7.1.48 | - | -
GTP:uridine 5'-phosphotransferase | GTP + Uridine → GDP + UMP | cytosol | 2.7.1.48 | - | -
ITP:uridine 5'-phosphotransferase | ITP + Uridine → IDP + UMP | cytosol | 2.7.1.48 | - | -
Uridine ribohydrolase | H2O + Uridine ⇌ Uracil + D-Ribose | cytosol | 3.2.2.3, 3.2.2.8 | - | -
deoxyuridine:orthophosphate 2-deoxy-D-ribosyltransferase | Phosphate + H+ + Deoxyuridine ⇌ Uracil + deoxyribose-1-phosphate | cytosol | 2.4.2.1, 2.4.2.4, 2.4.2.23, 2.4.2.2 | - | -
Thymidine:orthophosphate deoxyribosyltransferase | Phosphate + H+ + Thymidine ⇌ Thymine + deoxyribose-1-phosphate | cytosol | 2.4.2.4 | - | -
Nucleoside:purine(pyrimidine) deoxy-D-ribosyltransferase | Thymidine + Base ⇌ Thymine + 2-Deoxy-D-ribosyl-base | cytosol | 2.4.2.6 | - | -
dGTP:uridine 5'-phosphotransferase | dGTP + Uridine → UMP + dGDP | cytosol | 2.7.1.48 | - | -
dUTP:uridine 5'-phosphotransferase | Uridine + dUTP → UMP + dUDP | cytosol | 2.7.1.48 | - | -
dUTP:cytidine 5'-phosphotransferase | dUTP + Cytidine → CMP + dUDP | cytosol | 2.7.1.48 | - | -
ATP:CMP phosphotransferase | ATP + CMP ⇌ ADP + CDP | cytosol | 2.7.4.14 | - | -
UTP:ammonia ligase(ADP-forming) | ATP + NH3 + UTP ⇌ ADP + Phosphate + CTP + 2 H+ | cytosol | 6.3.4.2 | - | -
UTP:ammonia ligase(ADP-forming) | H2O + ATP + L-Glutamine + UTP → ADP + Phosphate + L-Glutamate + CTP + 2 H+ | cytosol | 6.3.4.2 | - | -
Carbon-dioxide:L-glutamine amido-ligase (ADP-forming, | H2O + 2 ATP + L-Glutamine + H2CO3 → 2 ADP + Phosphate + L-Glutamate + H+ + Carbamoylphosphate | cytosol | 6.3.5.5 | - | -
Carbamoyl-phosphate:L-aspartate carbamoyltransferase | L-Aspartate + Carbamoylphosphate → Phosphate + 2 H+ + N-Carbamoyl-L-aspartate | cytosol | 2.1.3.2 | - | -
(S)-Dihydroorotate amidohydrolase | H2O + S-Dihydroorotate ⇌ H+ + N-Carbamoyl-L-aspartate | cytosol | 3.5.2.3 | - | -
Orotidine-5'-phosphate:pyrophosphate phosphoribosyltransferase | PRPP + Orotate → PPi + Orotidylic acid | cytosol | 2.4.2.10 | - | -
ATP:dTMP phosphotransferase | ATP + dTMP ⇌ ADP + dTDP | cytosol | 2.7.4.12, 2.7.4.9 | - | -
5,6-Dihydrouracil amidohydrolase | H2O + Hydrouracil → H+ + 3-Ureidopropanoate | cytosol | 3.5.2.2 | - | -
N-Carbamoyl-beta-alanine amidohydrolase | H2O + 2 H+ + 3-Ureidopropanoate → CO2 + NH3 + beta-Alanine | cytosol | 3.5.1.6 | - | -
5,6-Dihydrothymine amidohydrolase | H2O + Dihydrothymine → H+ + 3-Ureidoisobutyrate | cytosol | 3.5.2.2 | - | -
3-Ureidoisobutyrate amidohydrolase | H2O + 2 H+ + 3-Ureidoisobutyrate → CO2 + NH3 + 3-Aminoisobutanoate | cytosol | 3.5.1.6 | - | -
2',3'-Cyclic UMP 3'-nucleotidohydrolase | H2O + 2',3'-Cyclic UMP → 3'-UMP | cytosol | 3.1.4.16 | - | -
Uridine 3'-monophosphate phosphohydrolase | H2O + 3'-UMP → Phosphate + H+ + Uridine | cytosol | 3.1.3.6 | - | -
2',3'-Cyclic CMP 3'-nucleotidohydrolase | H2O + 2',3'-Cyclic CMP → 3'-CMP | cytosol | 3.1.4.16 | - | -
Cytidine 3'-phosphate phosphohydrolase | H2O + 3'-CMP → Phosphate + H+ + Cytidine | cytosol | 3.1.3.6 | - | -
Ribonucleotide reductase: UTP | UTP + trdrd → H2O + dUTP + trdox | cytosol | 1.17.4.2 | - | -
dUTP nucleotidohydrolase | H2O + dUTP → PPi + dUMP | cytosol | 3.6.1.19, 3.6.1.23 | - | -
5'-nucleotidase (dUMP) | H2O + dUMP → Phosphate + H+ + Deoxyuridine | cytosol | 3.1.3.5, 3.1.3.5 | - | -
ATP:deoxyuridine 5'-phosphotransferase | ATP + Deoxyuridine → ADP + dUMP | cytosol | 2.7.1.21 | - | -
TRDR | NADP + trdrd → NADPH + H+ + trdox | cytosol | 1.6.4.5, 1.8.1.9 | - | -
2'-Deoxyuridine 5'-diphosphate:oxidized-thioredoxin | UDP + trdrd → H2O + dUDP + trdox | cytosol | 1.17.4.1 | - | -

Subsystem: Pyrimidine metabolism